B_producta (DriesClose/Validation-PaRMMoSaHN): trans-4-hydroxy-L-proline degradation I
Organism: an organism or community that the file does not name
3 reactions and 7 genes.

reaction | equation | compartment | EC | gene rule | PMID
rxn00328_c0: 4-hydroxy-2-oxoglutarate glyoxylate-lyase (pyruvate-forming) | 4-Hydroxy-2-oxoglutarate <-> Pyruvate + Glyoxalate | cytosol | 4.1.3.16, 4.1.2.1, 4.1.2.31 | OCPOBL_02245 | -
rxn15044_c0: D-4-Hydroxy-2-oxoglutarate glyoxylate-lyase | (2R)-2-hydroxy-4-oxopentanedioate <-> Pyruvate + Glyoxalate | cytosol | 4.1.1.112, 4.1.1.3, 7.2.4.2 | (OCPOBL_02505 or OCPOBL_06165 or OCPOBL_20970) and OCPOBL_06160 | -
rxn15507_c0: L-erythro-4-Hydroxyglutamate:2-oxoglutarate aminotransferase | 2-Oxoglutarate + (2S,4R)-2-amino-4-hydroxypentanedioate <-> L-Glutamate + (2R)-2-hydroxy-4-oxopentanedioate | cytosol | 2.6.1.1 | OCPOBL_02380 or OCPOBL_04985 | -

Genes: OCPOBL_02245, OCPOBL_02505, OCPOBL_06165, OCPOBL_20970, OCPOBL_06160, OCPOBL_02380, OCPOBL_04985